Steroid degradation - Arthrobacter sp. 'calajunan' LS16
KEGG pathway arl00984
Organism: Arthrobacter sp. 'calajunan' LS16 (Prokaryotes > Bacteria > Actinomycetota > Arthrobacter)
Derived from the reference map by orthology, which does not show that the pathway is active here.
Only part of this genome's gene assignments is listed here.
Class: Metabolism > Xenobiotics biodegradation and metabolism

Reactions:
Cholesterol => Cholest-4-en-3-one. Cholesterol + Oxygen <=> Cholest-4-en-3-one + Hydrogen peroxide (R01459, EC 1.1.3.6). Catalysed by cholesterol oxidase: AFL94_10560.
Androstenedione => Androsta-1,4-diene-3,17-dione. Androstenedione + Acceptor <=> Androsta-1,4-diene-3,17-dione + Reduced acceptor (R09884, EC 1.3.99.4). Catalysed by 3-oxosteroid 1-dehydrogenase: AFL94_05105, AFL94_16925, AFL94_17005.
Androsta-1,4-diene-3,17-dione => 9alpha-Hydroxyandrosta-1,4-diene-3,17-dione. Androsta-1,4-diene-3,17-dione + 2 Reduced ferredoxin + 2 H+ + Oxygen <=> 9alpha-Hydroxyandrosta-1,4-diene-3,17-dione + 2 Oxidized ferredoxin + H2O (R09860, EC 1.14.15.30). Catalysed by 3-ketosteroid 9alpha-monooxygenase subunit A: AFL94_17000, AFL94_17140; 3-ketosteroid 9alpha-monooxygenase subunit B: AFL94_16990.
3-Hydroxy-9,10-secoandrosta-1,3,5(10)-triene-9,17-dione => 3,4-Dihydroxy-9,10-secoandrosta-1,3,5(10)-triene-9,17-dione. 3-Hydroxy-9,10-secoandrosta-1,3,5(10)-triene-9,17-dione + Reduced FMN + Oxygen <=> 3,4-Dihydroxy-9,10-secoandrosta-1,3,5(10)-triene-9,17-dione + FMN + H2O (R09819, EC 1.14.14.12). Catalysed by 3-hydroxy-9,10-secoandrosta-1,3,5(10)-triene-9,17-dione monooxygenase: AFL94_16980.
3,4-Dihydroxy-9,10-secoandrosta-1,3,5(10)-triene-9,17-dione => 3-Hydroxy-5,9,17-trioxo-4,5:9,10-disecoandrosta-1(10),2-dien-4-oate. 3,4-Dihydroxy-9,10-secoandrosta-1,3,5(10)-triene-9,17-dione + Oxygen <=> 3-Hydroxy-5,9,17-trioxo-4,5:9,10-disecoandrosta-1(10),2-dien-4-oate (R04597, EC 1.13.11.25). Catalysed by 3,4-dihydroxy-9,10-secoandrosta-1,3,5(10)-triene-9,17-dione 4,5-dioxygenase: AFL94_16970.
3-[(3aS,4S,7aS)-7a-Methyl-1,5-dioxo-octahydro-1H-inden-4-yl]propanoate => 3-[(3aS,4S,7aS)-7a-Methyl-1,5-dioxo-octahydro-1H-inden-4-yl]propanoyl-CoA. ATP + 3-[(3aS,4S,7aS)-7a-Methyl-1,5-dioxo-octahydro-1H-inden-4-yl]propanoate + CoA <=> AMP + Diphosphate + 3-[(3aS,4S,7aS)-7a-Methyl-1,5-dioxo-octahydro-1H-inden-4-yl]propanoyl-CoA (R10769, EC 6.2.1.41). Catalysed by HIP---CoA ligase: AFL94_17015.
3-[(3aS,4S,5R,7aS)-5-Hydroxy-7a-methyl-1-oxooctahydro-1H-inden-4-yl]-3-hydroxypropanoyl-CoA <=> 3-[(3aS,4S,5R,7aS)-5-Hydroxy-7a-methyl-1-oxooctahydro-1H-inden-4-yl]-3-oxopropanoyl-CoA (R13478). Catalysed by 3-hydroxyl acyl-CoA dehydrogenase: AFL94_16365.
3-[(3aS,4S,5R,7aS)-5-Hydroxy-7a-methyl-1-oxooctahydro-1H-inden-4-yl]-3-oxopropanoyl-CoA => Acetyl-CoA + (3aS,4S,5R,7aS)-5-Hydroxy-7a-methyl-1-oxooctahydro-1H-indene-4-carboxyl-CoA. 3-[(3aS,4S,5R,7aS)-5-Hydroxy-7a-methyl-1-oxooctahydro-1H-inden-4-yl]-3-oxopropanoyl-CoA + CoA <=> (3aS,4S,5R,7aS)-5-Hydroxy-7a-methyl-1-oxooctahydro-1H-indene-4-carboxyl-CoA + Acetyl-CoA (R13479, EC 2.3.1.16). Catalysed by acetyl-CoA acyltransferase: AFL94_10500.
9-Carboxy-6-methyl-3,7-dioxononanoyl-CoA => Acetyl-CoA + 7-Carboxy-4-methyl-5-oxoheptanoyl-CoA. 9-Carboxy-6-methyl-3,7-dioxononanoyl-CoA + CoA <=> 7-Carboxy-4-methyl-5-oxoheptanoyl-CoA + Acetyl-CoA (R13483, EC 2.3.1.16). Catalysed by acetyl-CoA acyltransferase: AFL94_10500.
(2E)-7-Carboxy-4-methyl-5-oxohept-2-enoyl-CoA => 7-Carboxy-3-hydroxy-4-methyl-5-oxoheptanoyl-CoA. (2E)-7-Carboxy-4-methyl-5-oxohept-2-enoyl-CoA + H2O <=> 7-Carboxy-3-hydroxy-4-methyl-5-oxoheptanoyl-CoA (R13485, EC 4.2.1.-). Catalysed by enoyl-CoA hydratase: AFL94_16425.
5alpha-Androstane-3,17-dione => Androstenedione. 5alpha-Androstane-3,17-dione + Acceptor <=> Androstenedione + Reduced acceptor (R01834, EC 1.3.99.5). Catalysed by 3-oxo-5alpha-steroid 4-dehydrogenase: AFL94_08135.
3,24-Dioxocholest-4-en-26-oyl-CoA => Propanoyl-CoA + 3-Oxochol-4-en-24-oyl-CoA. 3,24-Dioxocholest-4-en-26-oyl-CoA + CoA <=> 3-Oxochol-4-en-24-oyl-CoA + Propanoyl-CoA (R13467, EC 2.3.1.16). Catalysed by acetyl-CoA acyltransferase: AFL94_10500.
3,22-Dioxochol-4-en-24-oyl-CoA => Acetyl-CoA + 3-Oxopregnene-20-carboxyl-CoA. 3,22-Dioxochol-4-en-24-oyl-CoA + CoA <=> 3-Oxopregnene-20-carboxyl-CoA + Acetyl-CoA (R13471, EC 2.3.1.16). Catalysed by acetyl-CoA acyltransferase: AFL94_10500.
